One subsystem of Microcystis_aeruginosa_PCC_9809_net_KBase_model (jackmeersman/ComputationalBiologyResearch), a genome-scale metabolic model of Microcystis aeruginosa PCC 9809: 5 reactions and 7 genes.
The model file names no subsystems; reactions are grouped by the subsystem or pathway that their identifiers have in BiGG, VMH, KEGG or MetaCyc, so a group may be only a fragment of its pathway.

- H2O + N-Acetyl-beta-alanine ⇌ Acetate + beta-Alanine in the cytosol_0. N-Acetyl-beta-alanine amidohydrolase (EC 3.5.1.21), encoded by kb|g.24956.CDS.1716.
- NADH + 2 H+ + beta-Alanine ⇌ H2O + NAD + 3-Aminopropanal in the cytosol_0. 3 aminopropanal NAD oxidoreductase (EC 1.2.1.-, 1.2.1.19, 1.2.1.3), encoded by kb|g.24956.CDS.2675.
- ATP + beta-Alanine + Pantoate → PPi + AMP + 2 H+ + PAN in the cytosol_0. Pantoate beta alanine ligase AMP forming (EC 6.3.2.1), encoded by kb|g.24956.CDS.1134.
- beta-Alanyl-CoA ⇌ NH3 + Acrylyl-CoA in the cytosol_0. beta alanyl CoA ammonia lyase acryloyl CoA forming (EC 4.3.1.6), encoded by kb|g.24956.CDS.3284 or kb|g.24956.CDS.3398.
- L-Aspartate + H+ → CO2 + beta-Alanine in the cytosol_0. L aspartate 1 carboxy lyase beta alanine forming (EC 4.1.1.11, 4.1.1.15), encoded by ((kb|g.24956.CDS.1667)) or ((kb|g.24956.CDS.5194)).

Genes: kb|g.24956.CDS.1716, kb|g.24956.CDS.3284, kb|g.24956.CDS.3398, kb|g.24956.CDS.1667, kb|g.24956.CDS.5194, kb|g.24956.CDS.2675, kb|g.24956.CDS.1134

Subsystem: beta-Alanine metabolism